One subsystem of filtered-Reactions.tbl (DriesClose/Validation-PaRMMoSaHN), a genome-scale metabolic model of an organism or community that the file does not name: 3 reactions and 1 gene.

1. rxn04674, EC 2.1.1.163
   S-Adenosyl-L-methionine + Demethylphylloquinone => H+ + S-Adenosyl-homocysteine + Vitamin K1  (cytosol)
   Genes: KDHFCO_03975

2. S-adenosylmethione:2-demthylmenaquinole methyltransferase (menaquinone 8), EC 2.1.1.163
   S-Adenosyl-L-methionine + 2-Demethylmenaquinol 8 => H+ + S-Adenosyl-homocysteine + Menaquinol 8  (cytosol)
   Genes: KDHFCO_03975

3. RXN-9220, EC 2.1.1.163
   S-Adenosyl-L-methionine + 2-[(2E,6E,10E,14E,18E)-3,7,11,15,19,23-hexamethyltetracosa-2,6,10,14,18,22-hexaen-1-yl]naphthalene-1,4-diol => H+ + S-Adenosyl-homocysteine + Menaquinol6  (cytosol)
   Genes: KDHFCO_03975

Subsystem: menaquinol-8 biosynthesis